protein (wtscott31/megasphaera-mjr8396c-gem): ethylene glycol biosynthesis (engineered)
Organism: an organism or community that the file does not name
6 reactions and 6 genes.

reaction | equation | compartment | EC | gene rule | PMID
Ethanol:NADP+ oxidoreductase | NADP + Ethanol <-> H+ + NADPH + Acetaldehyde | cytosol | 1.1.1.2 | WP_003808254.1 or WP_034984259.1 or WP_038444075.1 or WP_038445184.1 | -
Glycerol:NADP+ oxidoreductase | NADP + Glycerol <-> H+ + NADPH + D-Glyceraldehyde | cytosol | 1.1.1.21 | WP_003808254.1 or WP_034984259.1 or WP_038444075.1 or WP_038445184.1 or WP_038445431.1 | -
(R)-Mevalonate:NADP+ oxidoreductase | NADPH + Mevaldate -> NADP + Mevalonic acid | cytosol | 1.1.1.2 | WP_003808254.1 or WP_034984259.1 or WP_038444075.1 or WP_038445184.1 | -
D-Xylonate hydro-lyase | D-Xylonate -> H2O + 2-Dehydro-3-deoxy-D-xylonate | cytosol | 4.2.1.82 | WP_003808620.1 | -
indole-3-ethanol:NADP+ oxidoreductase | NADP + Tryptophol <-> H+ + NADPH + Indoleacetaldehyde | cytosol | 1.1.1.2 | WP_003808254.1 or WP_034984259.1 or WP_038444075.1 or WP_038445184.1 | -
6-Hydroxyhexanoate:NADP+ oxidoreductase | NADP + 6-Hydroxyhexanoate <-> H+ + NADPH + 6-Oxohexanoate | cytosol | 1.1.1.2 | WP_003808254.1 or WP_034984259.1 or WP_038444075.1 or WP_038445184.1 | -

Genes: WP_003808254.1, WP_034984259.1, WP_038444075.1, WP_038445184.1, WP_038445431.1, WP_003808620.1